Cardiolipin Biosynthesis CL(i-13:0/a-13:0/i-12:0/i-22:0)[rac] (SMP0357606, PW363407)

Organism: Homo sapiens
Category: Metabolite Pathway / Metabolic

Summary
Cardiolipin (CL) is an important component of the inner mitochondrial membrane where it constitutes about 20% of the total lipid composition. It is essential for the optimal function of numerous enzymes that are involved in mitochondrial energy metabolism (Wikipedia). Cardiolipin biosynthesis occurs mainly in the mitochondria, but there also exists an alternative synthesis route for CDP-diacylglycerol that takes place in the endoplasmic reticulum. This second route may supplement this pathway. All membrane-localized enzymes are coloured dark green in the image. First, dihydroxyacetone phosphate (or glycerone phosphate) from glycolysis is used by the cytosolic enzyme glycerol-3-phosphate dehydrogenase [NAD(+)] to synthesize sn-glycerol 3-phosphate. Second, the mitochondrial outer membrane enzyme glycerol-3-phosphate acyltransferase esterifies an acyl-group to the sn-1 position of sn-glycerol 3-phosphate to form 1-acyl-sn-glycerol 3-phosphate (lysophosphatidic acid or LPA). Third, the enzyme 1-acyl-sn-glycerol-3-phosphate acyltransferase converts LPA into phosphatidic acid (PA or 1,2-diacyl-sn-glycerol 3-phosphate) by esterifying an acyl-group to the sn-2 position of the glycerol backbone. PA is then transferred to the inner mitochondrial membrane to continue cardiolipin synthesis. Fourth, magnesium-dependent phosphatidate cytidylyltransferase catalyzes the conversion of PA into CDP-diacylglycerol. Fifth, CDP-diacylglycerol--glycerol-3-phosphate 3-phosphatidyltransferase synthesizes phosphatidylglycerophosphate (PGP). Sixth, phosphatidylglycerophosphatase and protein-tyrosine phosphatase dephosphorylates PGP to form phosphatidylglycerol (PG). Last, cardiolipin synthase catalyzes the synthesis of cardiolipin by transferring a phosphatidyl group from a second CDP-diacylglycerol to PG. It requires a divalent metal cation cofactor.

Reactions among these elements
1. Dihydroxyacetone phosphate + NADH => Glycerol 3-phosphate + NAD; enzyme: Glycerol-3-phosphate dehydrogenase [NAD(+)], cytoplasmic (GPD1)
2. Isotridecanoyl-CoA + Glycerol 3-phosphate => Coenzyme A + LysoPA(i-13:0/0:0); enzyme: Glycerol-3-phosphate acyltransferase (GPAM)
3. LysoPA(i-13:0/0:0) + Anteisotridecanoyl-CoA => PA(i-13:0/a-13:0) + Coenzyme A; enzyme: 1-Acyl-sn-glycerol-3-phosphate acyltransferase epsilon (AGPAT5)
4. Cytidine triphosphate + PA(i-13:0/a-13:0) => Pyrophosphate + CDP-DG(i-13:0/a-13:0); enzyme: Phosphatidate cytidylyltransferase 2 (CDS2)
5. CDP-DG(i-13:0/a-13:0) + Glycerol 3-phosphate => PGP(i-13:0/a-13:0) + Cytidine monophosphate; enzyme: CDP-diacylglycerol--glycerol-3-phosphate 3-phosphatidyltransferase, mitochondrial (PGS1)

Proteins
Glycerol-3-phosphate dehydrogenase [NAD(+)], cytoplasmic (GPD1, P21695); 1-Acyl-sn-glycerol-3-phosphate acyltransferase epsilon (AGPAT5, Q9NUQ2); Phosphatidate cytidylyltransferase 2 (CDS2, O95674); CDP-diacylglycerol--glycerol-3-phosphate 3-phosphatidyltransferase, mitochondrial (PGS1, Q32NB8); Phosphatidylglycerophosphatase and protein-tyrosine phosphatase 1 (PTPMT1, Q8WUK0); Cardiolipin synthase (CRLS1, Q9UJA2); Glycerol-3-phosphate acyltransferase

Genes in the diagram
GPAM

Metabolites
Anteisotridecanoyl-CoA; CDP-DG(i-12:0/i-22:0); CDP-DG(i-13:0/a-13:0); Coenzyme A; Cytidine monophosphate; Cytidine triphosphate; Dihydroxyacetone phosphate; Glycerol 3-phosphate; Hydrogen Ion; Isotridecanoyl-CoA; LysoPA(i-13:0/0:0); NAD; NADH; PA(i-13:0/a-13:0); PG(16:0/16:0); PGP(i-13:0/a-13:0); Phosphate; Pyrophosphate; Water

References
PMID 16678169, PMID 21173190, PMID 22409430, PMID 16460752, PMID 24549054, PMID 7772607, PMID 14702039, PMID 17974005